One subsystem of 457421.0 (lanl/friendlyNets), a genome-scale metabolic model of Clostridiales bacterium 1_7_47FAA: 12 reactions and 15 genes.
The model file names no subsystems; reactions are grouped by the subsystem or pathway that their identifiers have in BiGG, VMH, KEGG or MetaCyc, so a group may be only a fragment of its pathway.

1. ATP:pantothenate 4'-phosphotransferase, EC 2.7.1.33
   ATP + PAN => ADP + H+ + 4-phosphopantothenate  (cytosol)
   Genes: EEQ61353.1

2. (R)-4'-Phosphopantothenate:L-cysteine ligase, EC 6.3.2.5
   CTP + L-Cysteine + 4-phosphopantothenate => (R)-4'-Phosphopantothenoyl-L-cysteine + PPi + CMP + 2 H+  (cytosol)
   Genes: EEQ61354.1

3. N-[(R)-4'-Phosphopantothenoyl]-L-cysteine carboxy-lyase, EC 4.1.1.36
   H+ + (R)-4'-Phosphopantothenoyl-L-cysteine => CO2 + Phosphopantetheine  (cytosol)
   Genes: EEQ61354.1

4. ATP:pantetheine-4'-phosphate adenylyltransferase, EC 2.7.7.3
   Phosphopantetheine + ATP => PPi + Dephospho-CoA  (cytosol)
   Genes: EEQ61693.1

5. ATP:dephospho-CoA 3'-phosphotransferase, EC 2.7.1.24
   Dephospho-CoA + ATP => ADP + CoA + H+  (cytosol)
   Genes: EEQ56391.1

6. (R)-4'-Phosphopantothenate:L-cysteine ligase, EC 6.3.2.5, 6.3.2.51
   ATP + L-Cysteine + 4-phosphopantothenate => PPi + AMP + 2 H+ + (R)-4'-Phosphopantothenoyl-L-cysteine  (cytosol)
   Genes: EEQ61354.1

7. ATP:pantothenate 4'-phosphotransferase, EC 2.7.1.33
   N-Pantothenoylcysteine + ATP => ADP + H+ + (R)-4'-Phosphopantothenoyl-L-cysteine  (cytosol)
   Genes: EEQ61353.1

8. (R)-Pantoate:NADP+ 2-oxidoreductase, EC 1.1.1.169
   Pantoate + NADP <=> 2-Dehydropantoate + NADPH + H+  (cytosol)
   Genes: EEQ59359.1 or EEQ58417.1 or EEQ59742.1

9. ATP:pantothenate 4'-phosphotransferase, EC 2.7.1.33, 2.7.1.34
   Pantetheine + ATP => ADP + H+ + Phosphopantetheine  (cytosol)
   Genes: EEQ61353.1

10. 2,3-Dihydroxy-3-methylbutanoate:NADP+ oxidoreductase (isomerizing), EC 1.1.1.86
   ALCTT + NADPH + H+ <=> NADP + 2,3-Dihydroxy-isovalerate  (cytosol)
   Genes: EEQ60342.1

11. 2,3-Dihydroxy-3-methylbutanoate hydro-lyase, EC 4.2.1.9
   2,3-Dihydroxy-isovalerate => 3-Methyl-2-oxobutanoate + H2O  (cytosol)
   Genes: EEQ60076.1 or EEQ58008.1 or EEQ60995.1 or EEQ58355.1 or EEQ59940.1 or EEQ58483.1 or EEQ61484.1

12. CoA:apo-[acyl-carrier-protein] pantetheinephosphotransferase, EC 2.7.8.-, 2.7.8.7
   CoA + apo-ACP => Adenosine 3-5-bisphosphate + ACP  (cytosol)

Subsystem: Pantothenate and CoA biosynthesis